One subsystem of Model Exported from COBRA Toolbox (emilpaulitz/PCM), a genome-scale metabolic model of an organism or community that the file does not name: 10 reactions and 3 genes.

1. ATP:dTDP phosphotransferase, EC 2.7.4.6
   Adenosine 5-triphosphate + H+, proton + dTDP + 0.0486281 prot_O49203 → Adenosine 5-diphosphate + dTTP  (chloroplast)
   Genes: At4g11010

2. ATP:dTDP phosphotransferase (reversible), EC 2.7.4.6
   Adenosine 5-diphosphate + dTTP + 0.00342846 prot_O49203 → Adenosine 5-triphosphate + H+, proton + dTDP  (chloroplast)
   Genes: At4g11010

3. ATP:dTDP phosphotransferase, EC 2.7.4.6
   Adenosine 5-triphosphate + H+, proton + dTDP + 0.0487018 prot_Q8LAH8 → Adenosine 5-diphosphate + dTTP  (chloroplast)
   Genes: At4g23900

4. ATP:dTDP phosphotransferase (reversible), EC 2.7.4.6
   Adenosine 5-diphosphate + dTTP + 0.00343365 prot_Q8LAH8 → Adenosine 5-triphosphate + H+, proton + dTDP  (chloroplast)
   Genes: At4g23900

5. ATP:dTDP phosphotransferase, EC 2.7.4.6
   Adenosine 5-triphosphate + H+, proton + dTDP + 0.0482804 prot_O64903 → Adenosine 5-diphosphate + dTTP  (chloroplast)
   Genes: At5g63310

6. ATP:dTDP phosphotransferase (reversible), EC 2.7.4.6
   Adenosine 5-diphosphate + dTTP + 0.00340394 prot_O64903 → Adenosine 5-triphosphate + H+, proton + dTDP  (chloroplast)
   Genes: At5g63310

7. ATP:dTMP phosphotransferase, EC 2.7.4.12, 2.7.4.9
   Adenosine 5-triphosphate + H+, proton + dTMP + 0.447002 prot_standard → Adenosine 5-diphosphate + dTDP  (chloroplast)
   Note: Imported from aragem model, gpr from Uniprot

8. dUTP nucleotidohydrolase, EC 3.6.1.23
   H2O, water + H+, proton + dUTP + 0.447002 prot_standard → Diphosphate, Pyrophosphate + dUMP  (chloroplast)
   Note: Evidence and GPR from Uniprot or BRENDA

9. UTP:formate 2'-oxidoreductase, EC 1.1.98.6
   Formate + Uridine triphosphate + H+, proton + 0.447002 prot_standard → H2O, water + dUTP + CO2, carbon dioxide  (chloroplast)
   Note: Evidence and GPR from Uniprot or BRENDA

10. dCTP aminohydrolase, EC 3.5.4.13
   H2O, water + dCTP + 0.447002 prot_standard → 3 H+, proton + dUTP + Ammonia  (chloroplast)
   Note: Evidence and GPR from Uniprot or BRENDA

Genes: At4g11010, At4g23900, At5g63310

Subsystem: MetaCyc:pyrimidine deoxyribonucleotides de novo biosynthesis II